Pathway: Nitrogen metabolism - Aggregatibacter actinomycetemcomitans ANH9381
KEGG pathway aao00910
Organism: Aggregatibacter actinomycetemcomitans ANH9381 (Prokaryotes > Bacteria > other Gammaproteobacteria > Aggregatibacter)
The steps and any description are KEGG's general ones. This genome's genes are matched to them by orthology.
Class: Metabolism > Energy metabolism

The biological process of the nitrogen cycle is a complex interplay among different microorganisms catalyzing different reactions, where nitrogen is found in various oxidation states ranging from +5 in nitrate to -3 in ammonia. The core nitrogen cycle involves four reduction pathways and two oxidation pathways. Nitrogen fixation is the process of reducing atmospheric molecular nitrogen to ammonia, a biologically useful reduced form incorporated into amino acids and other vital compounds. The ability of fixing atmospheric nitrogen by the nitrogenase enzyme complex is present in restricted prokaryotes (diazotrophs). The other reduction pathways are assimilatory nitrate reduction and dissimilatory nitrate reduction both for conversion to ammonia, and denitrification. Denitrification is a respiration in which nitrate or nitrite is reduced as a terminal electron acceptor under low oxygen or anoxic conditions, producing gaseous nitrogen compounds (N2, NO and N2O) to the atmosphere. The two oxidation pathways are nitrification and anaerobic ammonium oxidation (anammox). Nitrification is the oxidation of ammonia (NH3) with oxygen into nitrite followed by the oxidation of nitrite into nitrate. The first step is performed by ammonia-oxidizing microorganisms (e.g., Nitrosomonas and Nitrosococcus) and the second step by nitrite-oxidizing microorganisms (e.g., Nitrobacter). Anammox is a biochemical process of oxidizing ammonium (NH4+) into dinitrogen gas (N2) using nitrite as an electron acceptor. It occurs in the anammoxosome, a membrane bound compartment inside the cytoplasm, of anammox bacteria (e.g., Planctomycetes).

[Dissimilatory nitrate reduction, nitrate => ammonia (module M00530, partly present)]
1) Nitrate => Nitrite. Nitrite + Acceptor + H2O <=> Nitrate + Reduced acceptor (R00798, EC 1.7.99.-). Catalysed by nitrate reductase (cytochrome): ANH9381_0539; nitrate reductase (cytochrome), electron transfer subunit: ANH9381_0536. Alternatively: 2 Ferrocytochrome + Nitrate <=> 2 Ferricytochrome + Nitrite + H2O (R03071, EC 1.9.6.1). Catalysed by nitrate reductase (cytochrome): ANH9381_0539.
2) Nitrite => Ammonia. Ammonia + 2 H2O + 6 Ferricytochrome c <=> Nitrite + 6 Ferrocytochrome c + 6 H+ (R05712, EC 1.7.2.2). Catalysed by nitrite reductase (cytochrome c-552): ANH9381_0173.

[Further reactions]
  Carbamoyl phosphate => Carbamate. ATP + Carbamate <=> ADP + Carbamoyl phosphate (R01395, EC 2.7.2.2). Catalysed by carbamate kinase: ANH9381_0415.
  Ammonia => L-Glutamine. ATP + L-Glutamate + Ammonia <=> ADP + Orthophosphate + L-Glutamine (R00253, EC 6.3.1.2). Catalysed by glutamine synthetase: ANH9381_1843.
  L-Glutamate <=> Ammonia. L-Glutamate + NADP+ + H2O <=> 2-Oxoglutarate + Ammonia + NADPH + H+ (R00248, EC 1.4.1.4). Catalysed by glutamate dehydrogenase (NADP+): ANH9381_0305.
  CO2 => HCO3-. HCO3- + H+ <=> CO2 + H2O (R10092, EC 4.2.1.1). Catalysed by carbonic anhydrase: ANH9381_1600.

[Compounds on the reference map, across all species]
Oxygen; CO2; Ammonia; L-Glutamate; Formate; L-Glutamine; Nitrite; Carbamoyl phosphate; Hydroxylamine; Nitrate; HCO3-; Formamide; Nitric oxide; Nitrogen; Nitrile; Nitrous oxide; Cyanate; Carbamate; Hydrazine; Nitroalkane

[Related pathways]
  Arginine biosynthesis; Alanine, aspartate and glutamate metabolism; Cyanoamino acid metabolism; Glyoxylate and dicarboxylate metabolism; Methane metabolism; Other carbon fixation pathways
